Nitrogen metabolism in Aciduliprofundum boonei (strain DSM 19572 / T469)
Subsystem of Path2Models BMID000000141963, a genome-scale metabolic model of Aciduliprofundum boonei (strain DSM 19572 / T469). It holds 10 reactions and 14 genes.
The model assigns no subsystems; reactions are grouped by the KEGG pathway of their KEGG reaction, so a group may be only a fragment of its pathway. Arrows are two-way because the pipeline did not curate directions.

- H(+) + L-glutamine zwitterion + ADP + phosphate <=> NH4(+) + ATP + L-glutamate in the intracellular. L-Glutamate:ammonia ligase (ADP-forming) (EC 6.3.1.2), encoded by ABOO_RS07180 [Aboo_1423] or ABOO_RS07245 [Aboo_1435] or MetaCyc_GJNL_1481_MONOMER or MetaCyc_GJNL_1468_MONOMER.
- H(+) + 2-oxoglutarate + L-glutamine zwitterion + NADPH <=> NADP(+) + 2 L-glutamate in the intracellular. L-Glutamate:NADP+ oxidoreductase (transaminating) (EC 1.4.1.13), encoded by gltA [Aboo_0084] or ABOO_RS02150 [Aboo_0426] or ABOO_RS02940 [Aboo_0585] or gdhA [Aboo_1219] or ABOO_RS03665 [Aboo_0733] or MetaCyc_GJNL_87_MONOMER.
- H(+) + NADH(2-) + 2-oxoglutarate + L-glutamine zwitterion <=> NAD(+) + 2 L-glutamate in the intracellular. L-glutamate:NAD+ oxidoreductase (transaminating) (EC 1.4.1.14), encoded by gltA [Aboo_0084] or ABOO_RS02150 [Aboo_0426] or ABOO_RS02940 [Aboo_0585] or gdhA [Aboo_1219] or ABOO_RS03665 [Aboo_0733] or MetaCyc_GJNL_87_MONOMER.
- H2O + NADP(+) + L-glutamate <=> H(+) + NH4(+) + 2-oxoglutarate + NADPH in the intracellular. L-Glutamate:NADP+ oxidoreductase (deaminating) (EC 1.4.1.13, 1.4.1.2, 1.4.1.3, 1.4.1.4), encoded by gdhA [Aboo_1219] or gltA [Aboo_0084] or ABOO_RS02150 [Aboo_0426] or ABOO_RS02940 [Aboo_0585] or MetaCyc_GJNL_87_MONOMER or MetaCyc_GJNL_1260_MONOMER.
- H2O + NAD(+) + L-glutamate <=> H(+) + NADH(2-) + NH4(+) + 2-oxoglutarate in the intracellular. L-glutamate:NAD+ oxidoreductase (deaminating) (EC 1.4.1.2, 1.4.1.3, 1.4.1.4), encoded by gdhA [Aboo_1219] or gltA [Aboo_0084] or ABOO_RS02150 [Aboo_0426] or ABOO_RS02940 [Aboo_0585].
- 2 H(+) + 2 reduced ferredoxin + 2-oxoglutarate + L-glutamine zwitterion <=> 2 oxidized ferredoxin + 2 L-glutamate in the intracellular. L-glutamate:ferredoxin oxidoreductase (transaminating) (EC 1.4.7.1), encoded by MetaCyc_GJNL_87_MONOMER.
- 3 H(+) + carbamoyl phosphate(2-) + 2 ADP + phosphate <=> CO(2) + NH4(+) + H2O + 2 ATP in the intracellular. Carbon-dioxide:ammonia ligase (ADP-forming,carbamate-phosphorylating) (EC 6.3.4.16), encoded by arcC [Aboo_0039].
- H(+) + bicarbonate <=> CO(2) + H2O in the intracellular. carbonate hydro-lyase (carbon-dioxide-forming) (EC 1.6.5.4, 4.2.1.1), no gene assigned.
- 2 H2O + a nitrile <=> NH4(+) + fatty acid anion in the intracellular. Nitrile aminohydrolase (EC 3.5.5.1, 3.5.5.2, 3.5.5.5, 3.5.5.7), encoded by MetaCyc_GJNL_716_MONOMER or MetaCyc_GJNL_1378_MONOMER.
- ATP + carbamate <=> carbamoyl phosphate(2-) + ADP in the intracellular. ATP:carbamate phosphotransferase (EC 2.7.2.2, 6.3.4.16), encoded by arcC [Aboo_0039].